Pathway: DNA replication - Legionella pneumophila subsp. pneumophila ATCC 43290 (serogroup 12)
KEGG pathway lpe03030
Organism: Legionella pneumophila subsp. pneumophila ATCC 43290 (serogroup 12) (Prokaryotes > Bacteria > other Gammaproteobacteria > Legionella)
Genes are placed on KEGG's reference pathway by orthology. The organism may not use every step.
Class: Genetic Information Processing > Replication and repair

Genes
  lp12_1322: DNA polymerase III, epsilon subunit [K02342; EC 2.7.7.7]
  lp12_0984: DNA polymerase III, alpha subunit [K02337; EC 2.7.7.7]
  lp12_2745: DNA polymerase III subunits gamma and tau [K02343; EC 2.7.7.7]
  lp12_1338: DNA polymerase III, delta prime subunit [K02341; EC 2.7.7.7]
  lp12_1284: DNA polymerase III, delta subunit [K02340; EC 2.7.7.7]
  lp12_2625: DNA polymerase III, chi subunit [K02339; EC 2.7.7.7]
  lp12_0002: DNA polymerase III beta chain [K02338; EC 2.7.7.7]
  lp12_0747: replicative DNA helicase [K02314; EC 5.6.2.3]
  lp12_2353: DNA primase DnaG [K02316; EC 2.7.7.101]
  lp12_1004: single strand DNA binding protein [K03111]
  lp12_0357: single strand binding protein [K03111]
  lp12_1321: ribonuclease HI [K03469; EC 3.1.26.4]
  lp12_1311: ribonuclease HII [K03470; EC 3.1.26.4]
  lp12_0100: DNA polymerase I [K02335; EC 2.7.7.7]
  lp12_0980: DNA ligase [K01972; EC 6.5.1.2]
